De Novo Triacylglycerol Biosynthesis TG(a-25:0/14:0/a-17:0) (SMP0107010, PW108051)

Organism: Rattus norvegicus
Category: Metabolic

Description:
A triglyceride (TG, triacylglycerol, TAG, or triacylglyceride) is an ester derived from glycerol and three fatty acids. Triglycerides are the main constituents of body fat in humans and other animals, as well as vegetable fat. They are also present in the blood to enable the bidirectional transference of adipose fat and blood glucose from the liver, and are a major component of human skin oils (Wikipedia). De novo biosynthesis of triglycerides is also known as the phosphatidic acid pathway, and it is mainly associated with the liver and adipose tissue. All membrane-localized enzymes are coloured dark green in the image. First, dihydroxyacetone phosphate (or glycerone phosphate) from glycolysis is used by the cytosolic enzyme glycerol-3-phosphate dehydrogenase [NAD(+)] to synthesize sn-glycerol 3-phosphate. Second, the mitochondrial outer membrane enzyme glycerol-3-phosphate acyltransferase esterifies an acyl-group to the sn-1 position of sn-glycerol 3-phosphate to form 1-acyl-sn-glycerol 3-phosphate (lysophosphatidic acid or LPA). The next three steps are localized to the endoplasmic reticulum membrane. The enzyme 1-acyl-sn-glycerol-3-phosphate acyltransferase converts LPA into phosphatidic acid (1,2-diacyl-sn-glycerol 3-phosphate) by esterifying an acyl-group to the sn-2 position of the glycerol backbone. Next, magnesium-dependent phosphatidate phosphatase catalyzes the conversion of phosphatidic acid into diacylglycerol. Last, the enzyme diacylglycerol O-acyltransferase synthesizes triacylglycerol from diacylglycerol and a fatty acyl-CoA.

Proteins:
Glycerol-3-phosphate dehydrogenase [NAD(+)] (Gpd1l, D3ZAP9); Glycerol-3-phosphate acyltransferase 2, mitochondrial (Gpat2, D3ZI76); 1-acylglycerol-3-phosphate O-acyltransferase 1; Lipin 2; Diacylglycerol O-acyltransferase 1 (Dgat1, Q9ERM3)

Metabolites:
Anteisoheptadecanoyl-CoA; Anteisopentacosanoyl-CoA; Coenzyme A; DG(a-25:0/14:0/0:0); Dihydroxyacetone phosphate; Glycerol 3-phosphate; Hydrogen Ion; LPA(a-25:0/0:0); NAD; NADH; PA(a-25:0/14:0); Phosphate; TG(a-25:0/14:0/a-17:0); Tetradecanoyl-CoA; Water

Steps:
1. NADH + Dihydroxyacetone phosphate + Hydrogen Ion => NAD + Glycerol 3-phosphate; enzyme: Glycerol-3-phosphate dehydrogenase [NAD(+)], cytoplasmic (Gpd1l)
2. Anteisopentacosanoyl-CoA + Glycerol 3-phosphate => Coenzyme A + LPA(a-25:0/0:0); enzyme: Glycerol-3-phosphate acyltransferase 2, mitochondrial (Gpat2)
3. Transport: LPA(a-25:0/0:0) [Mitochondrial Outer Membrane] => LPA(a-25:0/0:0) [Endoplasmic Reticulum Membrane]
4. LPA(a-25:0/0:0) + Tetradecanoyl-CoA => Coenzyme A + PA(a-25:0/14:0); enzyme: 1-acylglycerol-3-phosphate O-acyltransferase 1
5. Water + PA(a-25:0/14:0) => DG(a-25:0/14:0/0:0) + Phosphate; enzyme: Lipin 2
6. Anteisoheptadecanoyl-CoA + DG(a-25:0/14:0/0:0) => Coenzyme A + TG(a-25:0/14:0/a-17:0); enzyme: Diacylglycerol O-acyltransferase (Dgat1)

Linked pathways:
Glycolysis via Dihydroxyacetone phosphate